# Metabolic pathways - Flavobacterium azooxidireducens (part 4 of 5)
KEGG pathway faz01100
Organism: Flavobacterium azooxidireducens (Prokaryotes > Bacteria > Bacteroidota > Flavobacterium)
Genes are placed on KEGG's reference pathway by orthology. The organism may not use every step.

## Further reactions
Anthraniloyl-CoA <=> 2-Methylquinolin-4-ol. Anthraniloyl-CoA + 2 Malonyl-CoA <=> 2-Methylquinolin-4-ol + 3 CO2 + 3 CoA (R12049, EC 2.3.1.-). Catalysed by acyl carrier protein: M0M57_03570, M0M57_03640, M0M57_05695.
Indoleglycerol phosphate <=> Indole. Indoleglycerol phosphate <=> Indole + D-Glyceraldehyde 3-phosphate (R02340, EC 4.2.1.20). Catalysed by tryptophan synthase alpha chain: trpA; tryptophan synthase beta chain: trpB.
Nitrous oxide <=> Nitrogen. Nitrogen + 2 Ferricytochrome c + H2O <=> Nitrous oxide + 2 Ferrocytochrome c + 2 H+ (R02804, EC 1.7.2.4). Catalysed by nitrous-oxide reductase: nosZ (M0M57_11105).
Acetate <=> Acetyl-CoA. ATP + Acetate + CoA <=> AMP + Diphosphate + Acetyl-CoA (R00235, EC 6.2.1.1). Catalysed by acetyl-CoA synthetase: acs (M0M57_14410).
5,10-Methylenetetrahydrofolate <=> 5-Methyltetrahydrofolate. 5-Methyltetrahydrofolate + NAD+ <=> 5,10-Methylenetetrahydrofolate + NADH + H+ (R07168, EC 1.5.1.54). Catalysed by methylenetetrahydrofolate reductase (NADH): metF (M0M57_09425).
2-Oxo-3-hydroxy-4-phosphobutanoate <=> O-Phospho-4-hydroxy-L-threonine. O-Phospho-4-hydroxy-L-threonine + 2-Oxoglutarate <=> 2-Oxo-3-hydroxy-4-phosphobutanoate + L-Glutamate (R05085, EC 2.6.1.52). Catalysed by phosphoserine aminotransferase: serC.
3-Amino-2-oxopropyl phosphate <=> Pyridoxine phosphate. 3-Amino-2-oxopropyl phosphate + 1-Deoxy-D-xylulose 5-phosphate <=> Pyridoxine phosphate + Orthophosphate + 2 H2O (R05838, EC 2.6.99.2). Catalysed by pyridoxine 5-phosphate synthase: M0M57_04400.
Pyridoxine phosphate <=> Pyridoxal phosphate. Pyridoxine phosphate + Oxygen <=> Hydrogen peroxide + Pyridoxal phosphate (R00278, EC 1.4.3.5). Catalysed by pyridoxamine 5'-phosphate oxidase: pdxH (M0M57_01615).
IMP <=> Inosine. IMP + H2O <=> Inosine + Orthophosphate (R01126, EC 3.1.3.5). Catalysed by 5'-nucleotidase: M0M57_00735; 5'/3'-nucleotidase: surE.
AMP <=> Adenosine. AMP + H2O <=> Adenosine + Orthophosphate (R00183, EC 3.1.3.5). Catalysed by 5'-nucleotidase: M0M57_00735; 5'/3'-nucleotidase: surE.
Inosine <=> Hypoxanthine. Inosine + Orthophosphate <=> Hypoxanthine + alpha-D-Ribose 1-phosphate (R01863, EC 2.4.2.1). Catalysed by purine-nucleoside phosphorylase: M0M57_10880.
Thiamin monophosphate <=> Thiamine. Thiamin monophosphate + H2O <=> Thiamine + Orthophosphate (R02135, EC 3.1.3.100). Catalysed by ribosome biogenesis GTPase / thiamine phosphate phosphatase: rsgA (M0M57_09465).
Thiamine <=> Thiamin diphosphate. ATP + Thiamine <=> AMP + Thiamin diphosphate (R00619, EC 2.7.6.2). Catalysed by thiamine pyrophosphokinase: M0M57_01115.
2-trans,6-trans-Farnesal <=> Farnesoic acid. 2-trans,6-trans-Farnesal + NAD+ + H2O <=> Farnesoic acid + NADH + H+ (R08146, EC 1.2.1.3). Catalysed by aldehyde dehydrogenase (NAD+): M0M57_00905.
5-Hydroxyisourate <=> 5-Hydroxy-2-oxo-4-ureido-2,5-dihydro-1H-imidazole-5-carboxylate. 5-Hydroxyisourate + H2O <=> 5-Hydroxy-2-oxo-4-ureido-2,5-dihydro-1H-imidazole-5-carboxylate (R06601, EC 3.5.2.17). Catalysed by 5-hydroxyisourate hydrolase: uraH (M0M57_04630).
Maleic acid <=> Fumarate (R01087, EC 5.2.1.1). Catalysed by maleate isomerase: M0M57_13520.
7,8-Dihydroneopterin 3'-triphosphate <=> 6-Pyruvoyltetrahydropterin. 7,8-Dihydroneopterin 3'-triphosphate <=> 6-Pyruvoyltetrahydropterin + Triphosphate (R04286, EC 4.2.3.12). Catalysed by 6-pyruvoyltetrahydropterin/6-carboxytetrahydropterin synthase: M0M57_02125, M0M57_07780.
Ammonia <=> L-Glutamine. ATP + L-Glutamate + Ammonia <=> ADP + Orthophosphate + L-Glutamine (R00253, EC 6.3.1.2). Catalysed by glutamine synthetase: M0M57_01825.
(2R)-3-Sulfolactate <=> 3-Sulfopyruvate. (2R)-3-Sulfolactate + NAD+ <=> 3-Sulfopyruvate + NADH + H+ (R07136, EC 1.1.1.37). Catalysed by malate dehydrogenase: mdh.
D-Glucuronate <=> D-Fructuronate (R01482, EC 5.3.1.12). Catalysed by glucuronate isomerase: uxaC.
Iminoaspartate <=> Quinolinate. Quinolinate + 2 H2O + Orthophosphate <=> Iminoaspartate + Glycerone phosphate (R04292, EC 2.5.1.72). Catalysed by quinolinate synthase: nadA (M0M57_11075).
L-Serine <=> Pyruvate. L-Serine <=> Pyruvate + Ammonia (R00220, EC 4.3.1.17). Catalysed by L-serine dehydratase: M0M57_00875.
3-Aminopropanal <=> beta-Alanine. 3-Aminopropanal + NAD+ + H2O <=> beta-Alanine + NADH + H+ (R00904, EC 1.2.1.3). Catalysed by aldehyde dehydrogenase (NAD+): M0M57_00905.
8-Amino-7-(carboxyamino)nonanoate <=> Dethiobiotin. 8-Amino-7-(carboxyamino)nonanoate + ATP <=> Dethiobiotin + ADP + Orthophosphate (R12934, EC 6.3.3.3). Catalysed by dethiobiotin synthetase: bioD.
L-Glutamate + L-Cysteine <=> gamma-L-Glutamyl-L-cysteine. ATP + L-Glutamate + L-Cysteine <=> ADP + Orthophosphate + gamma-L-Glutamyl-L-cysteine (R00894, EC 6.3.2.2). Catalysed by glutamate---cysteine ligase / carboxylate-amine ligase: M0M57_15005.
UDP-2-acetamido-2-deoxy-alpha-D-ribo-hex-3-uluronate <=> UDP-2-acetamido-3-amino-2,3-dideoxy-alpha-D-glucuronate. UDP-2-acetamido-2-deoxy-alpha-D-ribo-hex-3-uluronate + L-Glutamate <=> UDP-2-acetamido-3-amino-2,3-dideoxy-alpha-D-glucuronate + 2-Oxoglutarate (R10141, EC 2.6.1.98). Catalysed by UDP-2-acetamido-2-deoxy-ribo-hexuluronate aminotransferase: M0M57_04200.
N4-Acetylaminobutanal <=> 4-Acetamidobutanoate. N4-Acetylaminobutanal + NAD+ + H2O <=> 4-Acetamidobutanoate + NADH + H+ (R05050, EC 1.2.1.3). Catalysed by aldehyde dehydrogenase (NAD+): M0M57_00905.
(S)-Malate <=> Pyruvate + CO2. (S)-Malate + NADP+ <=> Pyruvate + CO2 + NADPH + H+ (R00216, EC 1.1.1.40). Catalysed by malate dehydrogenase (oxaloacetate-decarboxylating)(NADP+): M0M57_04590.
UDP-alpha-D-galactose <=> UDP-glucose. UDP-glucose <=> UDP-alpha-D-galactose (R00291, EC 5.1.3.2). Catalysed by UDP-glucose 4-epimerase: galE (M0M57_04195).
1-Acyl-sn-glycerol 3-phosphate <=> Phosphatidate. Phosphatidate + CoA <=> 1-Acyl-sn-glycerol 3-phosphate + Acyl-CoA (R02241, EC 2.3.1.51). Catalysed by 1-acyl-sn-glycerol-3-phosphate acyltransferase: M0M57_06225, M0M57_07055.
2,5-Dioxopentanoate <=> 2-Oxoglutarate. 2,5-Dioxopentanoate + NADP+ + H2O <=> 2-Oxoglutarate + NADPH + H+ (R00264, EC 1.2.1.3). Catalysed by aldehyde dehydrogenase (NAD+): M0M57_00905.
Canthaxanthin <=> Phoenicoxanthin. Canthaxanthin + 2 Reduced ferredoxin + H+ + Oxygen <=> Phoenicoxanthin + 2 Oxidized ferredoxin + H2O (R07568, EC 1.14.15.24). Catalysed by beta-carotene 3-hydroxylase: M0M57_10475.
Phoenicoxanthin <=> Astaxanthin. Phoenicoxanthin + 2 Reduced ferredoxin + H+ + Oxygen <=> Astaxanthin + 2 Oxidized ferredoxin + H2O (R07572, EC 1.14.15.24). Catalysed by beta-carotene 3-hydroxylase: M0M57_10475.
1,6-Anhydro-N-acetyl-beta-muramate <=> N-Acetylmuramic acid 6-phosphate. ATP + 1,6-Anhydro-N-acetyl-beta-muramate + H2O <=> ADP + N-Acetylmuramic acid 6-phosphate (R12755, EC 2.7.1.170). Catalysed by anhydro-N-acetylmuramic acid kinase: M0M57_09580.
dTDP-4-oxo-6-deoxy-D-glucose <=> dTDP-4-amino-4,6-dideoxy-D-galactose. dTDP-4-amino-4,6-dideoxy-D-galactose + 2-Oxoglutarate <=> dTDP-4-oxo-6-deoxy-D-glucose + L-Glutamate (R04438, EC 2.6.1.59). Catalysed by dTDP-4-amino-4,6-dideoxygalactose transaminase: rffA (M0M57_06715).
Prephenate <=> 3-(4-Hydroxyphenyl)pyruvate. Prephenate + NAD+ <=> 3-(4-Hydroxyphenyl)pyruvate + CO2 + NADH + H+ (R01728, EC 1.3.1.12). Catalysed by prephenate dehydrogenase: M0M57_09455.
L-Ornithine <=> D-Ornithine (R00672, EC 5.1.1.12). Catalysed by ornithine racemase: M0M57_00830.
L-Arogenate <=> L-Phenylalanine. L-Arogenate <=> L-Phenylalanine + H2O + CO2 (R00691, EC 4.2.1.51). Catalysed by prephenate dehydratase: M0M57_09445.
L-Glutamate 5-semialdehyde <=> L-Glutamate. L-Glutamate 5-semialdehyde + NADP+ + H2O <=> L-Glutamate + NADPH + H+ (R13148, EC 1.2.1.88). Catalysed by 1-pyrroline-5-carboxylate dehydrogenase: pruA (M0M57_04080).
Starch <=> D-Glucose 1-phosphate. Starch + Orthophosphate <=> Amylose + D-Glucose 1-phosphate (R02111, EC 2.4.1.1). Catalysed by glycogen phosphorylase: glgP (M0M57_13425).
Hexadecanoic acid <=> Palmitoyl-CoA. ATP + Hexadecanoic acid + CoA <=> AMP + Palmitoyl-CoA + Diphosphate (R01280, EC 6.2.1.3). Catalysed by long-chain-fatty-acid---CoA ligase: M0M57_12620.
D-Ribose 5-phosphate <=> 5-Phospho-alpha-D-ribose 1-diphosphate. ATP + D-Ribose 5-phosphate <=> AMP + 5-Phospho-alpha-D-ribose 1-diphosphate (R01049, EC 2.7.6.1). Catalysed by ribose-phosphate pyrophosphokinase: M0M57_08065.
2-Oxoadipate <=> Glutaryl-CoA. 2-Oxoadipate + CoA + NAD+ <=> Glutaryl-CoA + CO2 + NADH + H+ (R01933, EC 1.2.1.-). Catalysed by dihydrolipoyl dehydrogenase: lpdA; 2-oxoglutarate dehydrogenase E2 component (dihydrolipoamide succinyltransferase): M0M57_01695, M0M57_02600, odhB.
Malonyl-[acyl-carrier protein] + Hexadecanoyl-[acp] <=> 3-Oxostearoyl-[acp]. Hexadecanoyl-[acp] + Malonyl-[acyl-carrier protein] <=> 3-Oxostearoyl-[acp] + Acyl-carrier protein + CO2 (R07762, EC 2.3.1.179, 2.3.1.41). Catalysed by 3-oxoacyl-[acyl-carrier-protein] synthase I: M0M57_03565, M0M57_03580, M0M57_03645; 3-oxoacyl-[acyl-carrier-protein] synthase II: fabF.
3-Oxostearoyl-[acp] <=> (3R)-3-Hydroxyoctadecanoyl-[acyl-carrier protein]. 3-Oxostearoyl-[acp] + NADPH + H+ <=> (3R)-3-Hydroxyoctadecanoyl-[acyl-carrier protein] + NADP+ (R07763, EC 1.1.1.100). Catalysed by 3-oxoacyl-[acyl-carrier protein] reductase: fabG.
(3R)-3-Hydroxyoctadecanoyl-[acyl-carrier protein] <=> (2E)-Octadecenoyl-[acp]. (3R)-3-Hydroxyoctadecanoyl-[acyl-carrier protein] <=> (2E)-Octadecenoyl-[acp] + H2O (R07764, EC 2.3.1.-, 4.2.1.-). Catalysed by 3-hydroxyacyl-[acyl-carrier-protein] dehydratase: M0M57_03530.
(2E)-Octadecenoyl-[acp] <=> Octadecanoyl-[acyl-carrier protein]. (2E)-Octadecenoyl-[acp] + NADH + H+ <=> Octadecanoyl-[acyl-carrier protein] + NAD+ (R07765, EC 1.3.1.9). Catalysed by enoyl-[acyl-carrier protein] reductase I: M0M57_00685; enoyl-[acyl-carrier protein] reductase II: M0M57_01515.
Links beta-Carotene and Zeaxanthin. beta-Carotene + 4 Reduced ferredoxin + 2 H+ + 2 Oxygen <=> Zeaxanthin + 4 Oxidized ferredoxin + 2 H2O (R09747, EC 1.14.15.24). Catalysed by beta-carotene 3-hydroxylase: M0M57_10475.
Acyl-carrier protein <=> Pantetheine 4'-phosphate. Acyl-carrier protein + H2O <=> Pantetheine 4'-phosphate + Apo-[acyl-carrier protein] (R01623, EC 3.1.4.14). Catalysed by acyl carrier protein phosphodiesterase: M0M57_14650.
Hexadecanoyl-[acp] <=> Hexadecenoyl-[acyl-carrier protein]. Hexadecanoyl-[acp] + 2 Reduced ferredoxin + Oxygen + 2 H+ <=> Hexadecenoyl-[acyl-carrier protein] + 2 Oxidized ferredoxin + 2 H2O (R08161, EC 1.14.19.2). Catalysed by acyl-[acyl-carrier protein] desaturase: M0M57_06230.
Acetoacetyl-CoA <=> Acetoacetate. Succinyl-CoA + Acetoacetate <=> Succinate + Acetoacetyl-CoA (R00410, EC 2.8.3.5). Catalysed by 3-oxoacid CoA-transferase subunit A: M0M57_07375; 3-oxoacid CoA-transferase subunit B: M0M57_07370.
Acetoacetyl-CoA <=> (S)-3-Hydroxybutanoyl-CoA. (S)-3-Hydroxybutanoyl-CoA + NADP+ <=> Acetoacetyl-CoA + NADPH + H+ (R01976, EC 1.1.1.157). Catalysed by 3-hydroxybutyryl-CoA dehydrogenase: M0M57_00615, M0M57_02630.
Propanoyl-CoA <=> 2-Methylacetoacetyl-CoA. Propanoyl-CoA + Acetyl-CoA <=> CoA + 2-Methylacetoacetyl-CoA (R00927, EC 2.3.1.16). Catalysed by acetyl-CoA acyltransferase: M0M57_12595.
L-Glutamate <=> L-Glutamine. L-Glutamine + H2O <=> L-Glutamate + Ammonia (R00256, EC 6.3.5.5). Catalysed by carbamoyl-phosphate synthase large subunit: carB; carbamoyl-phosphate synthase small subunit: carA.
2-Oxoglutaramate <=> 2-Oxoglutarate. 2-Oxoglutaramate + H2O <=> 2-Oxoglutarate + Ammonia (R00269, EC 3.5.1.3). Catalysed by omega-amidase: M0M57_05500.
L-Glutamate <=> D-Glutamate (R00260, EC 5.1.1.3). Catalysed by glutamate racemase: murI (M0M57_04440).
L-Glutamate <=> (S)-1-Pyrroline-5-carboxylate. (S)-1-Pyrroline-5-carboxylate + NAD+ + 2 H2O <=> L-Glutamate + NADH + H+ (R00707, EC 1.2.1.88). Catalysed by 1-pyrroline-5-carboxylate dehydrogenase: pruA.
2-Oxoglutarate <=> L-Glutamate. L-Glutamate + NAD+ + H2O <=> 2-Oxoglutarate + Ammonia + NADH + H+ (R00243, EC 1.4.1.3). Catalysed by glutamate dehydrogenase (NAD(P)+): M0M57_04605.
(4R)-4-Hydroxy-2-oxoglutarate <=> L-erythro-4-Hydroxyglutamate. L-erythro-4-Hydroxyglutamate + 2-Oxoglutarate <=> (4R)-4-Hydroxy-2-oxoglutarate + L-Glutamate (R05052, EC 2.6.1.1). Catalysed by aspartate aminotransferase: M0M57_04105, M0M57_13155.
L-erythro-4-Hydroxyglutamate <=> L-1-Pyrroline-3-hydroxy-5-carboxylate. L-1-Pyrroline-3-hydroxy-5-carboxylate + NAD+ + 2 H2O <=> L-erythro-4-Hydroxyglutamate + NADH + H+ (R04444, EC 1.2.1.88). Catalysed by 1-pyrroline-5-carboxylate dehydrogenase: pruA.
L-erythro-4-Hydroxyglutamate <=> L-1-Pyrroline-3-hydroxy-5-carboxylate. L-1-Pyrroline-3-hydroxy-5-carboxylate + NADP+ + 2 H2O <=> L-erythro-4-Hydroxyglutamate + NADPH + H+ (R04445, EC 1.2.1.88). Catalysed by 1-pyrroline-5-carboxylate dehydrogenase: pruA.
L-erythro-4-Hydroxyglutamate <=> L-4-Hydroxyglutamate semialdehyde. L-erythro-4-Hydroxyglutamate + NADH + H+ <=> L-4-Hydroxyglutamate semialdehyde + NAD+ + H2O (R05051, EC 1.2.1.88). Catalysed by 1-pyrroline-5-carboxylate dehydrogenase: pruA.
Glycine <=> L-2-Amino-3-oxobutanoic acid. Acetyl-CoA + Glycine <=> CoA + L-2-Amino-3-oxobutanoic acid (R00371, EC 2.3.1.29). Catalysed by glycine C-acetyltransferase: kbl (M0M57_05620), M0M57_14615.
Glycine <=> L-Threonine. L-Threonine <=> Glycine + Acetaldehyde (R00751, EC 4.1.2.48). Catalysed by threonine aldolase: M0M57_15090.
alpha-Aminopropiononitrile <=> Alanine. alpha-Aminopropiononitrile + 2 H2O <=> Alanine + Ammonia (R03542, EC 3.5.5.1). Catalysed by nitrilase: M0M57_13580.
gamma-Amino-gamma-cyanobutanoate <=> Glutamate. gamma-Amino-gamma-cyanobutanoate + 2 H2O <=> Glutamate + Ammonia (R01887, EC 3.5.5.1). Catalysed by nitrilase: M0M57_13580.
Acetate <=> Acetyl adenylate. ATP + Acetate <=> Diphosphate + Acetyl adenylate (R00316, EC 6.2.1.1). Catalysed by acetyl-CoA synthetase: acs.
Acetyl adenylate <=> Acetyl-CoA. Acetyl adenylate + CoA <=> AMP + Acetyl-CoA (R00236, EC 6.2.1.1). Catalysed by acetyl-CoA synthetase: acs.
Acetaldehyde <=> Acetate. Acetaldehyde + NAD+ + H2O <=> Acetate + NADH + H+ (R00710, EC 1.2.1.3). Catalysed by aldehyde dehydrogenase (NAD+): M0M57_00905.
alpha-D-Ribose 1,2-cyclic phosphate 5-phosphate <=> D-Ribose 1,5-bisphosphate. alpha-D-Ribose 1,2-cyclic phosphate 5-phosphate + H2O <=> D-Ribose 1,5-bisphosphate (R10205, EC 3.1.4.55). Catalysed by phosphoribosyl 1,2-cyclic phosphate phosphodiesterase: M0M57_13665.
Pyruvate <=> Acetyl-CoA. Pyruvate + CoA + NAD+ <=> Acetyl-CoA + CO2 + NADH + H+ (R00209, EC 1.2.1.104). Catalysed by pyruvate dehydrogenase E1 component subunit alpha: pdhA (M0M57_03150); pyruvate dehydrogenase E1 component subunit beta: M0M57_09330; dihydrolipoyl dehydrogenase: lpdA; pyruvate dehydrogenase E2 component (dihydrolipoyllysine-residue acetyltransferase): M0M57_03155.
Pyruvate <=> L-Cysteine. L-Cysteine + H2O <=> Hydrogen sulfide + Pyruvate + Ammonia (R00782, EC 4.4.1.13). Catalysed by cysteine-S-conjugate beta-lyase: M0M57_05320.
L-Cystine <=> Thiocysteine. L-Cystine + H2O <=> Pyruvate + Ammonia + Thiocysteine (R02408, EC 4.4.1.13). Catalysed by cysteine-S-conjugate beta-lyase: M0M57_05320.
L-Cysteate <=> 3-Sulfopyruvate. L-Cysteate + 2-Oxoglutarate <=> 3-Sulfopyruvate + L-Glutamate (R02433, EC 2.6.1.1). Catalysed by aspartate aminotransferase: M0M57_04105, M0M57_13155.
D-Alanine <=> D-Alanyl-D-alanine. ATP + 2 D-Alanine <=> ADP + Orthophosphate + D-Alanyl-D-alanine (R01150, EC 6.3.2.4). Catalysed by D-alanine-D-alanine ligase: M0M57_16010.
3-Sulfinylpyruvate <=> 3-Sulfino-L-alanine. 3-Sulfino-L-alanine + 2-Oxoglutarate <=> 3-Sulfinylpyruvate + L-Glutamate (R02619, EC 2.6.1.1). Catalysed by aspartate aminotransferase: M0M57_04105, M0M57_13155.
L-Cysteine + [Enzyme]-cysteine <=> [Enzyme]-S-sulfanylcysteine. [Enzyme]-cysteine + L-Cysteine <=> [Enzyme]-S-sulfanylcysteine + L-Alanine (R07460, EC 2.8.1.7). Catalysed by cysteine desulfurase: M0M57_11535, M0M57_11885.
Mercaptopyruvate <=> L-Cysteine. L-Cysteine + 2-Oxoglutarate <=> Mercaptopyruvate + Glutamate (R00896, EC 2.6.1.1). Catalysed by aspartate aminotransferase: M0M57_04105, M0M57_13155.
Methylglyoxal <=> Hydroxyacetone. Methylglyoxal + NADPH + H+ <=> Hydroxyacetone + NADP+ (R02528, EC 1.1.1.-). Catalysed by NADP-dependent alcohol dehydrogenase: M0M57_07490.
Phosphoenolpyruvate <=> Pyruvate. Nucleoside triphosphate + Pyruvate <=> NDP + Phosphoenolpyruvate (R02320, EC 2.7.1.40). Catalysed by pyruvate kinase: pyk.
Oxaloacetate <=> Pyruvate. Oxaloacetate + 2 Sodium cation <=> Pyruvate + CO2 + 2 Sodium cation (R12212, EC 7.2.4.2). Catalysed by carboxybiotin decarboxylase: M0M57_13420.
2-Oxoglutarate <=> Succinyl-CoA. 2-Oxoglutarate + CoA + NAD+ <=> Succinyl-CoA + CO2 + NADH + H+ (R08549, EC 1.2.1.105). Catalysed by 2-oxoglutarate dehydrogenase E1 component: M0M57_08245; dihydrolipoyl dehydrogenase: lpdA; 2-oxoglutarate dehydrogenase E2 component (dihydrolipoamide succinyltransferase): M0M57_01695, M0M57_02600, odhB.
(S)-Methylmalonate semialdehyde <=> Methylmalonate. (S)-Methylmalonate semialdehyde + NAD+ + H2O <=> Methylmalonate + NADH + H+ (R03869, EC 1.2.1.3). Catalysed by aldehyde dehydrogenase (NAD+): M0M57_00905.
(9Z,12Z,15Z)-Octadecatrienoic acid <=> Phosphatidylcholine. Phosphatidylcholine + H2O <=> 1-Acyl-sn-glycero-3-phosphocholine + (9Z,12Z,15Z)-Octadecatrienoic acid (R07859, EC 3.1.1.4). Catalysed by phospholipase A1/A2: M0M57_15170.
(9Z,12Z,15Z)-Octadecatrienoic acid <=> Phosphatidylcholine. Phosphatidylcholine + H2O <=> 2-Acyl-sn-glycero-3-phosphocholine + (9Z,12Z,15Z)-Octadecatrienoic acid (R07860, EC 3.1.1.32). Catalysed by phospholipase A1/A2: M0M57_15170.
Phenylpyruvate <=> 2-Hydroxyphenylacetate. Phenylpyruvate + Oxygen <=> 2-Hydroxyphenylacetate + CO2 (R01372, EC 1.13.11.27). Catalysed by 4-hydroxyphenylpyruvate dioxygenase: hppD.
2,5-Dihydroxybenzoate <=> Maleylpyruvate. 2,5-Dihydroxybenzoate + Oxygen <=> Maleylpyruvate (R02656, EC 1.13.11.4). Catalysed by gentisate 1,2-dioxygenase: M0M57_13535.
L-Phenylalanine <=> 2-Phenylacetamide. L-Phenylalanine + Oxygen <=> 2-Phenylacetamide + CO2 (R00698, EC 1.11.1.21). Catalysed by catalase-peroxidase: katG (M0M57_13985).
Mandelonitrile <=> Prunasin. Prunasin + H2O <=> Mandelonitrile + D-Glucose (R02558, EC 3.2.1.21). Catalysed by beta-glucosidase: M0M57_05520, bglX (M0M57_12110).
Prunasin <=> Amygdalin. Prunasin + D-Glucose <=> Amygdalin + H2O (R02985, EC 3.2.1.21). Catalysed by beta-glucosidase: M0M57_05520, bglX.
Quercetin <=> Isoquercitrin. Isoquercitrin + H2O <=> Quercetin + beta-D-Glucose (R13065, EC 3.2.1.21). Catalysed by beta-glucosidase: M0M57_05520, bglX.
4-Coumaryl alcohol <=> p-Hydroxyphenyl lignin (R04007, EC 1.11.1.21). Catalysed by catalase-peroxidase: katG.
Coniferyl alcohol <=> Guaiacyl lignin (R02596, EC 1.11.1.21). Catalysed by catalase-peroxidase: katG.
Sinapyl alcohol <=> Syringyl lignin (R03919, EC 1.11.1.21). Catalysed by catalase-peroxidase: katG.
Itaconate <=> Itaconyl-CoA. ATP + Itaconate + CoA <=> ADP + Orthophosphate + Itaconyl-CoA (R02404, EC 6.2.1.5). Catalysed by succinyl-CoA synthetase alpha subunit: sucD; succinyl-CoA synthetase beta subunit: sucC.
Glycerone phosphate <=> Methylglyoxal. Glycerone phosphate <=> Methylglyoxal + Orthophosphate (R01016, EC 4.2.3.3). Catalysed by methylglyoxal synthase: M0M57_16095.
GTP <=> Guanosine 3'-diphosphate 5'-triphosphate. ATP + GTP <=> AMP + Guanosine 3'-diphosphate 5'-triphosphate (R00429, EC 2.7.6.5). Catalysed by GTP diphosphokinase / guanosine-3',5'-bis(diphosphate) 3'-diphosphatase: M0M57_12950.
Guanosine 3'-diphosphate 5'-triphosphate <=> Guanosine 3',5'-bis(diphosphate). Guanosine 3'-diphosphate 5'-triphosphate + H2O <=> Guanosine 3',5'-bis(diphosphate) + Orthophosphate (R03409, EC 3.6.1.11, 3.6.1.40). Catalysed by exopolyphosphatase / guanosine-5'-triphosphate,3'-diphosphate pyrophosphatase: M0M57_00360.
Guanosine 3',5'-bis(diphosphate) <=> GDP. Guanosine 3',5'-bis(diphosphate) + H2O <=> GDP + Diphosphate (R00336, EC 3.1.7.2). Catalysed by GTP diphosphokinase / guanosine-3',5'-bis(diphosphate) 3'-diphosphatase: M0M57_12950.
GDP <=> GTP. GTP + Pyruvate <=> GDP + Phosphoenolpyruvate (R00430, EC 2.7.1.40). Catalysed by pyruvate kinase: pyk.
GTP <=> 3',5'-Cyclic GMP. GTP <=> 3',5'-Cyclic GMP + Diphosphate (R00434, EC 4.6.1.1). Catalysed by adenylate cyclase: M0M57_07275.
Guanine <=> GMP. GMP + Diphosphate <=> Guanine + 5-Phospho-alpha-D-ribose 1-diphosphate (R01229, EC 2.4.2.8). Catalysed by hypoxanthine phosphoribosyltransferase: hpt (M0M57_09760).
Xanthine <=> Xanthosine 5'-phosphate. Xanthosine 5'-phosphate + Diphosphate <=> Xanthine + 5-Phospho-alpha-D-ribose 1-diphosphate (R02142, EC 2.4.2.8). Catalysed by hypoxanthine phosphoribosyltransferase: hpt.
Xanthosine 5'-phosphate <=> Xanthosine. Xanthosine 5'-phosphate + H2O <=> Xanthosine + Orthophosphate (R02719, EC 3.1.3.5). Catalysed by 5'-nucleotidase: M0M57_00735; 5'/3'-nucleotidase: surE.
Xanthosine <=> Xanthine. Xanthosine + Orthophosphate <=> Xanthine + alpha-D-Ribose 1-phosphate (R02297, EC 2.4.2.1). Catalysed by purine-nucleoside phosphorylase: M0M57_10880.
dGTP <=> dGMP. dGTP + H2O <=> dGMP + Diphosphate (R01855, EC 3.6.1.-). Catalysed by XTP/dITP diphosphohydrolase: M0M57_14845.
dGTP <=> Deoxyguanosine. dGTP + H2O <=> Deoxyguanosine + Triphosphate (R01856, EC 3.1.5.1). Catalysed by dGTPase: M0M57_04940, dgt (M0M57_14250).
Deoxyguanosine <=> dGMP. dGMP + H2O <=> Deoxyguanosine + Orthophosphate (R01968, EC 3.1.3.5). Catalysed by 5'-nucleotidase: M0M57_00735; 5'/3'-nucleotidase: surE.
Deoxyguanosine <=> Guanine. Deoxyguanosine + Orthophosphate <=> Guanine + 2-Deoxy-D-ribose 1-phosphate (R01969, EC 2.4.2.1). Catalysed by purine-nucleoside phosphorylase: M0M57_10880.
Dihydrofolate <=> Folate. Dihydrofolate + NAD+ <=> Folate + NADH + H+ (R02235, EC 1.5.1.3). Catalysed by dihydrofolate reductase: M0M57_09290.
Folate <=> Tetrahydrofolate. Tetrahydrofolate + 2 NAD+ <=> Folate + 2 NADH + 2 H+ (R00937, EC 1.5.1.3). Catalysed by dihydrofolate reductase: M0M57_09290.
Tetrahydrofolate <=> 10-Formyltetrahydrofolate. 10-Formyltetrahydrofolate + H2O <=> Formate + Tetrahydrofolate (R00944, EC 3.5.1.10). Catalysed by formyltetrahydrofolate deformylase: purU (M0M57_07880).
Folinic acid <=> 5,10-Methenyltetrahydrofolate. ATP + Folinic acid + H+ <=> ADP + Orthophosphate + 5,10-Methenyltetrahydrofolate (R02301, EC 6.3.3.2). Catalysed by 5-formyltetrahydrofolate cyclo-ligase: M0M57_07160.
Tetrahydrofolate <=> 10-Formyltetrahydrofolate. L-Methionyl-tRNA + 10-Formyltetrahydrofolate <=> Tetrahydrofolate + N-Formylmethionyl-tRNA (R03940, EC 2.1.2.9). Catalysed by methionyl-tRNA formyltransferase: fmt (M0M57_16605).
Tetrahydrofolate <=> 5,10-Methenyltetrahydrofolate. 5'-Phosphoribosylglycinamide + 5,10-Methenyltetrahydrofolate + H2O <=> 5'-Phosphoribosyl-N-formylglycinamide + Tetrahydrofolate (R04326, EC 2.1.2.2). Catalysed by phosphoribosylglycinamide formyltransferase 1: M0M57_05690.
Folate <=> Tetrahydrofolate. Tetrahydrofolate + 2 NADP+ <=> Folate + 2 NADPH + 2 H+ (R00940, EC 1.5.1.3). Catalysed by dihydrofolate reductase: M0M57_09290.
Dihydrofolate <=> Folate. Dihydrofolate + NADP+ <=> Folate + NADPH + H+ (R02236, EC 1.5.1.3). Catalysed by dihydrofolate reductase: M0M57_09290.
L-Methionine <=> Methanethiol. O-Acetyl-L-homoserine + Methanethiol <=> L-Methionine + Acetate (R00651, EC 2.5.1.49). Catalysed by O-acetylhomoserine (thiol)-lyase: M0M57_09395.
Thiosulfate <=> Sulfite. Thiosulfate + Cyanide ion <=> Sulfite + Thiocyanate (R01931, EC 2.8.1.1). Catalysed by thiosulfate sulfurtransferase: M0M57_02670.
Adenosine <=> Adenine. Adenosine + Orthophosphate <=> Adenine + alpha-D-Ribose 1-phosphate (R01561, EC 2.4.2.1). Catalysed by purine-nucleoside phosphorylase: M0M57_10880.
AMP <=> Adenine. AMP + Diphosphate <=> Adenine + 5-Phospho-alpha-D-ribose 1-diphosphate (R00190, EC 2.4.2.7). Catalysed by adenine phosphoribosyltransferase: M0M57_16355.
ATP <=> 3',5'-Cyclic AMP. ATP <=> 3',5'-Cyclic AMP + Diphosphate (R00089, EC 4.6.1.1). Catalysed by adenylate cyclase: M0M57_07275.
dATP <=> dADP. dATP + Pyruvate <=> dADP + Phosphoenolpyruvate (R01138, EC 2.7.1.40). Catalysed by pyruvate kinase: pyk.
dADP <=> dAMP. ATP + dAMP <=> ADP + dADP (R01547, EC 2.7.4.3). Catalysed by adenylate kinase: M0M57_09765.
dAMP <=> Deoxyadenosine. dAMP + H2O <=> Deoxyadenosine + Orthophosphate (R02088, EC 3.1.3.5). Catalysed by 5'-nucleotidase: M0M57_00735; 5'/3'-nucleotidase: surE.
Deoxyadenosine <=> Adenine. Deoxyadenosine + Orthophosphate <=> Adenine + 2-Deoxy-D-ribose 1-phosphate (R02557, EC 2.4.2.1). Catalysed by purine-nucleoside phosphorylase: M0M57_10880.
dAMP <=> Deoxyadenosine. ATP + Deoxyadenosine <=> ADP + dAMP (R02089, EC 2.7.1.76). Catalysed by deoxyadenosine/deoxycytidine kinase: M0M57_09350.
L-Methionine <=> Methanethiol. L-Methionine + H2O <=> Methanethiol + Ammonia + 2-Oxobutanoate (R00654, EC 4.4.1.11). Catalysed by methionine-gamma-lyase: M0M57_16290.
L-Methionine <=> L-Methionine S-oxide. L-Methionine + Thioredoxin disulfide + H2O <=> L-Methionine S-oxide + Thioredoxin (R02025, EC 1.8.4.14). Catalysed by L-methionine (R)-S-oxide reductase: M0M57_03460.
Cob(I)yrinate a,c diamide <=> Adenosyl cobyrinate a,c diamide. Cob(I)yrinate a,c diamide + ATP <=> Adenosyl cobyrinate a,c diamide + Triphosphate (R05220, EC 2.5.1.17). Catalysed by cob(I)alamin adenosyltransferase: M0M57_01745.
1-(5'-Phosphoribosyl)-5-amino-4-imidazolecarboxamide <=> 5-Amino-4-imidazolecarboxyamide. 1-(5'-Phosphoribosyl)-5-amino-4-imidazolecarboxamide + Diphosphate <=> 5-Amino-4-imidazolecarboxyamide + 5-Phospho-alpha-D-ribose 1-diphosphate (R04378, EC 2.4.2.7). Catalysed by adenine phosphoribosyltransferase: M0M57_16355.
Hypoxanthine <=> Deoxyinosine. Deoxyinosine + Orthophosphate <=> Hypoxanthine + 2-Deoxy-D-ribose 1-phosphate (R02748, EC 2.4.2.1). Catalysed by purine-nucleoside phosphorylase: M0M57_10880.
IMP <=> Hypoxanthine. IMP + Diphosphate <=> Hypoxanthine + 5-Phospho-alpha-D-ribose 1-diphosphate (R01132, EC 2.4.2.8). Catalysed by hypoxanthine phosphoribosyltransferase: hpt.
Dimethylallyl diphosphate <=> tRNA containing 6-isopentenyladenosine. Dimethylallyl diphosphate + tRNA adenine <=> Diphosphate + tRNA containing 6-isopentenyladenosine (R01122, EC 2.5.1.75). Catalysed by tRNA dimethylallyltransferase: miaA (M0M57_00640).
3-Methyl-2-oxobutanoic acid <=> L-Valine. L-Valine + H2O + NAD+ <=> 3-Methyl-2-oxobutanoic acid + Ammonia + NADH + H+ (R01434, EC 1.4.1.9). Catalysed by leucine dehydrogenase: M0M57_16215.
3-Methyl-2-oxobutanoic acid <=> [Dihydrolipoyllysine-residue (2-methylpropanoyl)transferase] S-(2-methylpropanoyl)dihydrolipoyllysine. 3-Methyl-2-oxobutanoic acid + Enzyme N6-(lipoyl)lysine <=> [Dihydrolipoyllysine-residue (2-methylpropanoyl)transferase] S-(2-methylpropanoyl)dihydrolipoyllysine + CO2 (R01701, EC 1.2.4.4). Catalysed by 2-oxoisovalerate dehydrogenase E1 component: M0M57_02590, M0M57_15840.
2-Oxobutanoate <=> 2-(alpha-Hydroxypropyl)thiamine diphosphate. 2-Oxobutanoate + Thiamin diphosphate <=> 2-(alpha-Hydroxypropyl)thiamine diphosphate + CO2 (R10996, EC 1.2.4.4). Catalysed by 2-oxoisovalerate dehydrogenase E1 component: M0M57_02590, M0M57_15840.
2-(alpha-Hydroxypropyl)thiamine diphosphate <=> Enzyme N6-(S-propyldihydrolipoyl)lysine. 2-(alpha-Hydroxypropyl)thiamine diphosphate + Enzyme N6-(lipoyl)lysine <=> Enzyme N6-(S-propyldihydrolipoyl)lysine + Thiamin diphosphate (R10997, EC 1.2.4.4). Catalysed by 2-oxoisovalerate dehydrogenase E1 component: M0M57_02590, M0M57_15840.
(S)-3-Methyl-2-oxopentanoic acid <=> L-Isoleucine. L-Isoleucine + NAD+ + H2O <=> (S)-3-Methyl-2-oxopentanoic acid + Ammonia + NADH + H+ (R02196, EC 1.4.1.9). Catalysed by leucine dehydrogenase: M0M57_16215.
(S)-3-Methyl-2-oxopentanoic acid <=> [Dihydrolipoyllysine-residue (2-methylpropanoyl)transferase] S-(2-methylbutanoyl)dihydrolipoyllysine. (S)-3-Methyl-2-oxopentanoic acid + Enzyme N6-(lipoyl)lysine <=> [Dihydrolipoyllysine-residue (2-methylpropanoyl)transferase] S-(2-methylbutanoyl)dihydrolipoyllysine + CO2 (R04225, EC 1.2.4.4). Catalysed by 2-oxoisovalerate dehydrogenase E1 component: M0M57_02590, M0M57_15840.
D-Fructose 1-phosphate <=> Glycerone phosphate. D-Fructose 1-phosphate <=> Glycerone phosphate + D-Glyceraldehyde (R02568, EC 4.1.2.13). Catalysed by fructose-bisphosphate aldolase, class II: fbaA.
alpha-D-Glucose <=> Dextrin. Dextrin + H2O <=> D-Glucose + Dextrin (R01791, EC 3.2.1.3). Catalysed by glucan 1,4-alpha-glucosidase: M0M57_01310, M0M57_11530.
CTP <=> CMP. CTP + H2O <=> CMP + Diphosphate (R00515, EC 3.6.1.-). Catalysed by nucleoside triphosphate pyrophosphatase: M0M57_15725.
CMP <=> Cytidine. CMP + H2O <=> Cytidine + Orthophosphate (R00511, EC 3.1.3.5). Catalysed by 5'-nucleotidase: M0M57_00735; 5'/3'-nucleotidase: surE.
Cytidine <=> Uridine. Cytidine + H2O <=> Uridine + Ammonia (R01878, EC 3.5.4.5). Catalysed by cytidine deaminase: cdd (M0M57_03145).
CMP <=> Cytidine. ATP + Cytidine <=> ADP + CMP (R00513, EC 2.7.1.48). Catalysed by uridine kinase: udk (M0M57_11035).
CMP <=> Cytidine. UTP + Cytidine <=> UDP + CMP (R00516). Catalysed by uridine kinase: udk.
CMP <=> Cytidine. GTP + Cytidine <=> GDP + CMP (R00517, EC 2.7.1.48). Catalysed by uridine kinase: udk.
CMP <=> Cytidine. dATP + Cytidine <=> dADP + CMP (R01548). Catalysed by uridine kinase: udk.
CMP <=> Cytidine. dGTP + Cytidine <=> dGDP + CMP (R02091). Catalysed by uridine kinase: udk.
CMP <=> Cytidine. dCTP + Cytidine <=> dCDP + CMP (R02371). Catalysed by uridine kinase: udk.
CMP <=> Cytidine. dUTP + Cytidine <=> dUDP + CMP (R02372). Catalysed by uridine kinase: udk.
CDP <=> CMP. ATP + CMP <=> ADP + CDP (R00512, EC 2.7.4.25). Catalysed by CMP/dCMP kinase: cmk (M0M57_14210).
dUMP <=> dCMP. dCMP + H2O <=> dUMP + Ammonia (R01663, EC 3.5.4.12). Catalysed by dCMP deaminase: M0M57_07895.
Glutaconyl-1-CoA <=> Crotonoyl-CoA. Glutaconyl-1-CoA <=> Crotonoyl-CoA + CO2 (R03028, EC 1.3.8.6, 7.2.4.5). Catalysed by carboxybiotin decarboxylase: M0M57_13420.
L-Serine <=> Dehydroalanine. L-Serine <=> Dehydroalanine + H2O (R00590, EC 4.3.1.17). Catalysed by L-serine dehydratase: M0M57_00875.
L-Serine <=> L-Cysteine. L-Serine + Hydrogen sulfide <=> L-Cysteine + H2O (R00891, EC 4.2.1.22). Catalysed by cystathionine beta-synthase: M0M57_02450, M0M57_15070.
L-Serine <=> 5,10-Methylenetetrahydromethanopterin. L-Serine + 5,6,7,8-Tetrahydromethanopterin <=> 5,10-Methylenetetrahydromethanopterin + Glycine + H2O (R09099, EC 2.1.2.1). Catalysed by glycine hydroxymethyltransferase: M0M57_12865.
Uroporphyrinogen I <=> Coproporphyrinogen I. Uroporphyrinogen I <=> Coproporphyrinogen I + 4 CO2 (R04972, EC 4.1.1.37). Catalysed by uroporphyrinogen decarboxylase: hemE.
Heme <=> Heme O. Heme + H2O + trans,trans-Farnesyl diphosphate <=> Heme O + Diphosphate (R07411, EC 2.5.1.141). Catalysed by heme o synthase: cyoE (M0M57_04545).
Heme O <=> Heme A. Heme O + H2O + 2 Acceptor <=> Heme A + 2 Reduced acceptor (R07412, EC 1.17.99.9). Catalysed by heme a synthase: M0M57_12360.
Hydroxyproline <=> L-1-Pyrroline-3-hydroxy-5-carboxylate. Hydroxyproline + NAD+ <=> L-1-Pyrroline-3-hydroxy-5-carboxylate + NADH + H+ (R03291, EC 1.5.1.2). Catalysed by pyrroline-5-carboxylate reductase: proC.
Hydroxyproline <=> L-1-Pyrroline-3-hydroxy-5-carboxylate. Hydroxyproline + NADP+ <=> L-1-Pyrroline-3-hydroxy-5-carboxylate + NADPH + H+ (R03293, EC 1.5.1.2). Catalysed by pyrroline-5-carboxylate reductase: proC.
UMP <=> UTP. UTP + H2O <=> UMP + Diphosphate (R00662, EC 3.6.1.-). Catalysed by nucleoside triphosphate pyrophosphatase: M0M57_15725.
UMP <=> Uridine. UMP + H2O <=> Uridine + Orthophosphate (R00963, EC 3.1.3.5). Catalysed by 5'-nucleotidase: M0M57_00735; 5'/3'-nucleotidase: surE.
